iNJ661 (opencobra/m_model_collection): Valine, leucine, and isoleucine metabolism
Organism: Mycobacterium tuberculosis H37Rv
14 reactions and 14 genes.
The model file names no subsystems; reactions are grouped by the subsystem or pathway that their identifiers have in BiGG, VMH, KEGG or MetaCyc, so a group may be only a fragment of its pathway.

- Pyruvate + H+ + 2-Oxobutanoate => CO2 + (S)-2-Aceto-2-hydroxybutanoate in the cytosol. 2-aceto-2-hydroxybutanoate synthase (EC 2.2.1.6), no gene assigned.
- 2 Pyruvate + H+ => (S)-2-Acetolactate + CO2 in the cytosol. acetolactate synthase (EC 2.2.1.6), encoded by (ilvN [Rv3002c] and ilvX [Rv3509c]) or (ilvN [Rv3002c] and ilvX [Rv3509c]) or (ilvB2 [Rv3470c] and ilvN [Rv3002c]) or (ilvN [Rv3002c] and ilvB1 [Rv3003c]) or (ilvG [Rv1820] and ilvN [Rv3002c]).
- (R)-2,3-Dihydroxy-3-methylbutanoate => H2O + 3-Methyl-2-oxobutanoate in the cytosol. dihydroxy-acid dehydratase (2,3-dihydroxy-3-methylbutanoate) (EC 4.2.1.9), encoded by ilvD [Rv0189c].
- H2O + Acetyl-CoA + 3-Methyl-2-oxobutanoate => H+ + 3-Carboxy-3-hydroxy-4-methylpentanoate + Coenzyme A in the cytosol. 2-isopropylmalate synthase (EC 2.3.3.13), encoded by leuA [Rv3710].
- H2O + 2-Isopropylmaleate <=> 3-Carboxy-3-hydroxy-4-methylpentanoate in the cytosol. 2-isopropylmalate hydratase (EC 4.2.1.33), encoded by leuD [Rv2987c] and leuC [Rv2988c].
- 2-Oxoglutarate + L-Valine <=> L-Glutamate + 3-Methyl-2-oxobutanoate in the cytosol. valine transaminase (EC 2.6.1.42, 2.6.1.6), encoded by ilvE [Rv2210c].
- 2-Oxoglutarate + L-Isoleucine <=> L-Glutamate + (S)-3-Methyl-2-oxopentanoate in the cytosol. isoleucine transaminase (EC 2.6.1.42), encoded by ilvE [Rv2210c].
- L-Leucine + 2-Oxoglutarate <=> L-Glutamate + 4-Methyl-2-oxopentanoate in the cytosol. leucine transaminase (EC 2.6.1.42, 2.6.1.6, 2.6.1.67), encoded by ilvE [Rv2210c].
- (R)-2,3-Dihydroxy-3-methylpentanoate => H2O + (S)-3-Methyl-2-oxopentanoate in the cytosol. Dihydroxy-acid dehydratase (2,3-dihydroxy-3-methylpentanoate) (EC 4.2.1.9), no gene assigned.
- 3-Carboxy-2-hydroxy-4-methylpentanoate + Nicotinamide adenine dinucleotide => 3-Carboxy-4-methyl-2-oxopentanoate + H+ + Nicotinamide adenine dinucleotide - reduced in the cytosol. 3-isopropylmalate dehydrogenase (EC 1.1.1.85), encoded by leuB [Rv2995c].
- 3-Carboxy-4-methyl-2-oxopentanoate + H+ => CO2 + 4-Methyl-2-oxopentanoate in the cytosol. 2-Oxo-4-methyl-3-carboxypentanoate decarboxylation (EC 1.1.1.85), no gene assigned.
- 3-Carboxy-2-hydroxy-4-methylpentanoate <=> H2O + 2-Isopropylmaleate in the cytosol. 3-isopropylmalate dehydratase (EC 4.2.1.33), encoded by leuD [Rv2987c] and leuC [Rv2988c].
- 2-Methyl-3-oxopropanoate + Nicotinamide adenine dinucleotide + Coenzyme A => Propanoyl-CoA + CO2 + Nicotinamide adenine dinucleotide - reduced in the cytosol. methylmalonate-semialdehyde dehydrogenase (EC 1.2.1.27), encoded by mmsA [Rv0753c].
- Succinyl-CoA + Acetoacetate <=> Succinate + Acetoacetyl-CoA in the cytosol. 3-oxoacid CoA-transferase (Succinyl-CoA: acetoacetate), encoded by scoB [Rv2503c] and scoA [Rv2504c].